One subsystem of Gut microbiome atlas model msp_0910, a genome-scale metabolic model of Bifidobacterium catenulatum (metagenomic species pangenome msp_0910): 5 reactions.
The model file names no subsystems; reactions are grouped by the subsystem or pathway that their identifiers have in BiGG, VMH, KEGG or MetaCyc, so a group may be only a fragment of its pathway.

1. ATP:2,3,2',3'-tetrakis(3-hydroxytetradecanoyl)-D-glucosaminyl-beta-, EC 2.7.1.130
   ATP + Lipid A disaccharide => ADP + Lipid IV(A)  (cytosol)

2. 3-deoxy-D-manno-octulosonic acid transferase, EC 2.-.-.-
   CMP-KDO + Lipid IV(A) <=> CMP + KDO-lipid IV(A)  (cytosol)

3. 3-deoxy-D-manno-octulosonic acid transferase, EC 2.-.-.-
   CMP-KDO + KDO-lipid IV(A) <=> CMP + kdo2-lipid iva  (cytosol)

4. D-glycero-D-manno-hepose 1-phosphate adenyltransferase, EC 2.7.-.-, 2.7.7.-
   ATP + D-Glycero-D-manno-heptose1-phosphate <=> PPi + ADP-D-glycero-D-manno-heptose  (cytosol)

5. D-glycero-D-manno-heptose 7-phosphate kinase, EC 2.7.-.-, 2.7.1.-
   ATP + D-Glycero-D-manno-heptose7-phosphate => ADP + D-Glycero-D-manno-heptose1-7-bisphosphate  (cytosol)

Subsystem: Lipopolysaccharide biosynthesis